1717.498 (emmamglass/PATHGENN): Terpenoid backbone biosynthesis
Organism: Corynebacterium diphtheriae
13 reactions and 11 genes.
The model file names no subsystems; reactions are grouped by the subsystem or pathway that their identifiers have in BiGG, VMH, KEGG or MetaCyc, so a group may be only a fragment of its pathway.
The model names genes by KEGG entries, such as cds:CDC7B_1500. These are probably homologs, not this organism's own genes.

1. (E)-4-hydroxy-3-methylbut-2-en-1-yl-diphosphate:oxidized ferredoxin (rxn32619_c), EC 1.17.7.1
   2-C-methyl-D-erythritol2-4-cyclodiphosphate + 2 Reducedferredoxin + 2 H+ <-> 1-Hydroxy-2-methyl-2-butenyl 4-diphosphate + 2 Oxidizedferredoxin + H2O  (cytosol)
   Genes: cds:CDC7B_1500

2. (E)-4-hydroxy-3-methylbut-2-en-1-yl diphosphate reductase (rxn26481_c), EC 1.17.1.2
   NADH + H+ + 1-Hydroxy-2-methyl-2-butenyl 4-diphosphate -> H2O + NAD + DMAPP  (cytosol)
   Genes: cdi:DIP0943 or mtho:MOTHE_c13140

3. Isopentenylpyrophosphate Isomerase (rxn19936_c), EC 5.3.3.2
   Isopentenyldiphosphate <-> DMAPP  (cytosol)
   Genes: cdi:DIP1730

4. (2E,6E)-farnesyl diphosphate synthetase (rxn38135_c), EC 2.5.1.1
   Isopentenyldiphosphate + DMAPP -> PPi + H+ + Geranyldiphosphate  (cytosol)
   Genes: cdi:DIP1612

5. Z-farnesyl diphosphate synthase (rxn14126_c), EC 2.5.1.68
   Geranyldiphosphate + Isopentenyldiphosphate -> (2Z,6E)-Farnesyl diphosphate + PPi + H+  (cytosol)
   Genes: cde:CDHC02_0835

6. (2E,6E)-farnesyl diphosphate synthase (rxn38104_c), EC 2.5.1.10
   Isopentenyldiphosphate + Geranyldiphosphate -> PPi + H+ + Farnesyldiphosphate  (cytosol)
   Genes: cdi:DIP1612

7. Heppp Synthase (rxn29019_c), EC 2.5.1.30
   Farnesyldiphosphate + 4 Isopentenyldiphosphate -> all-trans-Heptaprenyl diphosphate + 4 PPi + 4 H+  (cytosol)
   Genes: cdp:CD241_0367

8. Trans,Trans-Farnesyl-Diphosphate:Isopentenyl-Diphosphate Farnesyltranstransferase (rxn38099_c), EC 2.5.1.29
   Isopentenyldiphosphate + Farnesyldiphosphate -> PPi + H+ + Geranylgeranyl diphosphate  (cytosol)
   Genes: cdi:DIP1612

9. (E)-4-hydroxy-3-methylbut-2-en-1-yl diphosphate reductase (rxn19956_c), EC 1.17.1.2
   NADPH + H+ + 1-Hydroxy-2-methyl-2-butenyl 4-diphosphate -> H2O + NADP + Isopentenyldiphosphate  (cytosol)
   Genes: cdi:DIP0943 or mtho:MOTHE_c13140

10. Di-Trans,Poly-Cis-Decaprenyl-Diphosphate:Isopentenyl-Diphosphate (rxn32376_c), EC 2.5.1.31
   7 Isopentenyldiphosphate + trans,trans,cis-Geranylgeranyl diphosphate -> Bactoprenyl diphosphate + 7 PPi + 7 H+  (cytosol)
   Genes: cdp:CD241_1644

11. 2-C-methyl-D-erythritol 2,4-cyclodiphosphate synthase (rxn28646_c), EC 4.6.1.12
   CMP + 2-C-methyl-D-erythritol2-4-cyclodiphosphate -> 2-phospho-4--cytidine5-diphospho-2-C-methyl-D-erythritol  (cytosol)
   Genes: cdd:CDCE8392_1841

12. Cdp-Me Kinase (rxn27525_c), EC 2.7.1.148
   4--cytidine5-diphospho-2-C-methyl-D-erythritol + ATP <-> ADP + H+ + 2-phospho-4--cytidine5-diphospho-2-C-methyl-D-erythritol  (cytosol)
   Genes: cdw:CDPW8_0848

13. 1-Deoxy-D-xylulose-5-phosphate isomeroreductase (rxn19646_c), EC 1.1.1.267
   2-C-methyl-D-erythritol4-phosphate + NADP <-> NADPH + H+ + 1-deoxy-D-xylulose5-phosphate  (cytosol)
   Genes: cdh:CDB402_1409

Genes: cdp:CD241_1644, cds:CDC7B_1500, cdp:CD241_0367, cdi:DIP1730, cdd:CDCE8392_1841, cdw:CDPW8_0848, cde:CDHC02_0835, cdh:CDB402_1409, cdi:DIP0943, mtho:MOTHE_c13140, cdi:DIP1612